One subsystem of ecModel (SysBioChalmers/EnzymeConstrained_humanModels), a genome-scale metabolic model of Homo sapiens: 12 reactions and 6 genes.
The model file names no subsystems; reactions are grouped by the subsystem or pathway that their identifiers have in BiGG, VMH, KEGG or MetaCyc, so a group may be only a fragment of its pathway.

- H+ + myristoyl-CoA + NADPH + O2 → pmet_HMR_2281 in the cytosol. (arm), encoded by SCD or SCD5.
- H+ + myristoyl-CoA + NADPH + O2 → pmet_HMR_2282 in the cytosol. (arm), encoded by SCD or SCD5.
- H+ + myristoyl-CoA + NADPH + O2 → pmet_HMR_2284 in the cytosol. (arm), encoded by SCD or SCD5.
- H+ + NADPH + O2 + palmitoyl-CoA → pmet_HMR_2286 in the cytosol. (arm), encoded by SCD or SCD5.
- H+ + NADPH + O2 + palmitoyl-CoA → pmet_HMR_2287 in the cytosol. (arm), encoded by SCD or SCD5.
- H+ + NADPH + O2 + stearoyl-CoA → pmet_HMR_2292 in the cytosol. (arm), encoded by SCD or SCD5.
- H+ + NADPH + O2 + stearoyl-CoA → pmet_HMR_2293 in the cytosol. (arm), encoded by SCD or SCD5.
- H+ + NADPH + O2 + stearoyl-CoA → pmet_HMR_2294 in the cytosol. (arm), encoded by SCD or SCD5 or FADS6.
- H+ + NADPH + O2 + stearoyl-CoA → pmet_HMR_2295 in the cytosol. (arm), encoded by SCD or SCD5.
- H+ + NADPH + O2 + stearoyl-CoA → pmet_HMR_2296 in the cytosol. (arm), encoded by SCD or SCD5.
- H+ + NADPH + O2 + oleoyl-CoA → pmet_HMR_2359 in the cytosol. (arm), encoded by FADS2 or FADS1 or FADS3.
- (8Z,11Z)-eicosadienoyl-CoA + H+ + NADPH + O2 → pmet_HMR_2365 in the cytosol. (arm), encoded by FADS2 or FADS1 or FADS3.

Subsystem: Fatty acid desaturation (even-chain)